One subsystem of 2702.423 (emmamglass/bacterialvaginosis_interactions), a genome-scale metabolic model of Gardnerella vaginalis: 33 reactions and 34 genes.
The model file names no subsystems; reactions are grouped by the subsystem or pathway that their identifiers have in BiGG, VMH, KEGG or MetaCyc, so a group may be only a fragment of its pathway.
The model names genes by KEGG entries, such as bla:BLA_0674. These are probably homologs, not this organism's own genes.

1. OPRT, EC 2.4.2.10
   Orotidylic acid + PPi + H+ <=> PRPP + Orotate  (cytosol)
   Genes: bla:BLA_0674 or gvg:HMPREF0421_20753

2. UMP diphosphorylase, EC 2.4.2.9
   Uracil + PRPP => PPi + H+ + UMP  (cytosol)
   Genes: gvg:HMPREF0421_20089

3. Rxnqt-4150, EC 3.1.3.5
   H2O + UMP => Phosphate + Uridine  (cytosol)
   Genes: bih:BIP78_1623

4. Uridine:Phosphate Alpha-D-Ribosyltransferase, EC 2.4.2.2, 2.4.2.3
   Uridine + Phosphate <=> Uracil + Ribose 1-phosphate  (cytosol)
   Genes: psyt:DSAG12_03462

5. deoxyuridine:orthophosphate 2-deoxy-D-ribosyltransferase, EC 2.4.2.1, 2.4.2.23, 2.4.2.3
   Deoxyuridine + Phosphate <=> Uracil + deoxyribose-1-phosphate  (cytosol)
   Genes: psyt:DSAG12_03462

6. Ump Kinase, EC 2.7.4.14, 2.7.4.22, 2.7.4.4
   ATP + H+ + UMP <=> ADP + UDP  (cytosol)
   Genes: gvg:HMPREF0421_20809 or ske:Sked_19860

7. (S)-Dihydroorotate:Nad+ Oxidoreductase, EC 1.3.1.14, 1.3.3.2
   S-Dihydroorotate + NAD <=> Orotate + NADH + H+  (cytosol)
   Genes: gvg:HMPREF0421_20752

8. (S)-dihydroorotate:quinone oxidoreductase, EC 1.3.5.2
   Chinone + S-Dihydroorotate <=> Quinol + Orotate  (cytosol)
   Genes: gvg:HMPREF0421_20395

9. P1,P4-Bis(5'-Uridyl)-Tetraphosphate Uridylohydrolase, EC 3.6.1.17
   UppppU + H2O => UMP + UTP + H+  (cytosol)
   Genes: pas:Pars_2202

10. CTP synthase, EC 6.3.4.2
   UTP + H2O + ATP + L-Glutamine => ADP + Phosphate + L-Glutamate + CTP + 2 H+  (cytosol)
   Genes: gvg:HMPREF0421_21084

11. CTP aminohydrolase, EC 3.5.4.13
   H2O + CTP + H+ <=> NH3 + UTP  (cytosol)
   Genes: gvg:HMPREF0421_20194

12. Utp:Ammonia Ligase (Adp-Forming), EC 6.3.4.2
   ATP + NH3 + UTP => ADP + Phosphate + CTP + 2 H+  (cytosol)
   Genes: gvg:HMPREF0421_21084

13. 5'-Nucleotidase (Dcmp), EC 3.1.3.-, 3.1.3.5
   dCMP + H2O => Deoxycytidine + Phosphate  (cytosol)
   Genes: bih:BIP78_1623

14. Cytidine-5'-Monophosphate Phosphohydrolase, EC 3.1.3.5, 3.1.3.91
   H2O + CMP => Cytidine + Phosphate  (cytosol)
   Genes: bih:BIP78_1623

15. ATP:pseudouridine 5'-phosphotransferase, EC 2.7.1.83
   Pseudouridine + ATP <=> Pseudouridine 5'-phosphate + ADP + H+  (cytosol)
   Genes: gvg:HMPREF0421_21148

16. CARBPSYN-RXN, EC 6.3.5.5
   H2CO3 + H2O + 2 ATP + L-Glutamine => 2 ADP + Phosphate + L-Glutamate + 2 H+ + Carbamoylphosphate  (cytosol)
   Genes: gvg:HMPREF0421_20758 or gvg:HMPREF0421_20757 or haxi:HAALTHF_04080n

17. ASPCARBTRANS-RXN, EC 2.1.3.2
   Carbamoylphosphate + L-Aspartate => N-Carbamoyl-L-aspartate + Phosphate + H+  (cytosol)
   Genes: gvg:HMPREF0421_20748

18. Dihydroorotase, EC 3.5.2.3
   H+ + N-Carbamoyl-L-aspartate <=> H2O + S-Dihydroorotate  (cytosol)
   Genes: gvg:HMPREF0421_20749

19. ODCase, EC 4.1.1.23
   H+ + Orotidylic acid => CO2 + UMP  (cytosol)
   Genes: gvg:HMPREF0421_20759 or gvg:HMPREF0421_20750

20. Dctp Deaminase, EC 3.5.4.13
   dCTP + H2O + H+ <=> NH3 + dUTP  (cytosol)
   Genes: gvg:HMPREF0421_20194

21. Dutp Pyrophosphatase, EC 3.6.1.19, 3.6.1.23
   dUTP + H2O => PPi + 2 H+ + dUMP  (cytosol)
   Genes: hadh:FRZ61_49710 or cst:CLOST_0588 or gvg:HMPREF0421_20398 or gvg:HMPREF0421_20624

22. ATP:dUMP phosphotransferase, EC 2.7.4.4, 2.7.4.9
   dUMP + ATP + H+ <=> dUDP + ADP  (cytosol)
   Genes: gvg:HMPREF0421_20269

23. 2'-Deoxyuridine 5'-diphosphate:oxidized-thioredoxin, EC 1.17.4.1
   UDP + trdrd <=> H2O + dUDP + trdox  (cytosol)
   Genes: mev:Metev_0772 or gvg:HMPREF0421_21333 or gvg:HMPREF0421_21332

24. Atp:Dudp Phosphotransferase, EC 2.7.4.6
   ATP + dUDP <=> ADP + dUTP  (cytosol)

25. Thioredoxin Reductase (Nadph), EC 1.6.4.5, 1.8.1.9
   trdox + NADPH + H+ <=> trdrd + NADP  (cytosol)
   Genes: tvo:TVG1183005 or gvg:HMPREF0421_20118 or tsm:ASU32_13775 or cmr:Cycma_1744

26. 2'-Deoxycytidine diphosphate:oxidized-thioredoxin 2'-oxidoreductase, EC 1.17.4.1
   CDP + trdrd <=> dCDP + H2O + trdox  (cytosol)
   Genes: mev:Metev_0772 or gvg:HMPREF0421_21333 or gvg:HMPREF0421_21332

27. Cytidylate Kinase, EC 2.7.4.14, 2.7.4.25
   ATP + H+ + dCMP <=> ADP + dCDP  (cytosol)
   Genes: ske:Sked_19860

28. 5,10-Methylenetetrahydrofolate:dUMP C-methyltransferase, EC 2.1.1.45
   5-10-Methylenetetrahydrofolate + dUMP => Dihydrofolate + dTMP  (cytosol)
   Genes: gvg:HMPREF0421_20547

29. Thymidylate Kinase, EC 2.7.4.12, 2.7.4.13, 2.7.4.9
   dTMP + ATP + H+ <=> dTDP + ADP  (cytosol)
   Genes: gvg:HMPREF0421_20269

30. 5'-nucleotidase (dTMP), EC 3.1.3.35, 3.1.3.5
   H2O + dTMP => Thymidine + Phosphate  (cytosol)
   Genes: bih:BIP78_1623

31. 5'-Nucleotidase (Dump), EC 3.1.3.5
   H2O + dUMP => Phosphate + Deoxyuridine  (cytosol)
   Genes: bih:BIP78_1623

32. Cytidine-5'-Monophosphate Phosphoribohydrolase, EC 3.2.2.10
   H2O + CMP <=> Cytosine + alpha-D-Ribose 5-phosphate  (cytosol)
   Genes: prag:EKN56_03970

33. Cytidylate Kinase, EC 2.7.4.14, 2.7.4.25
   ATP + CMP + H+ <=> ADP + CDP  (cytosol)
   Genes: ske:Sked_19860

Genes: tvo:TVG1183005, gvg:HMPREF0421_20118, tsm:ASU32_13775, cmr:Cycma_1744, gvg:HMPREF0421_20752, bla:BLA_0674, gvg:HMPREF0421_20753, psyt:DSAG12_03462, gvg:HMPREF0421_20269, gvg:HMPREF0421_20748, gvg:HMPREF0421_21084, mev:Metev_0772, gvg:HMPREF0421_21333, gvg:HMPREF0421_21332, pas:Pars_2202, gvg:HMPREF0421_20547, gvg:HMPREF0421_20749, bih:BIP78_1623, gvg:HMPREF0421_21148, hadh:FRZ61_49710, cst:CLOST_0588, gvg:HMPREF0421_20398, gvg:HMPREF0421_20624, gvg:HMPREF0421_20758, gvg:HMPREF0421_20757, haxi:HAALTHF_04080n, gvg:HMPREF0421_20759, gvg:HMPREF0421_20750, gvg:HMPREF0421_20809, ske:Sked_19860, gvg:HMPREF0421_20089, gvg:HMPREF0421_20194, gvg:HMPREF0421_20395, prag:EKN56_03970

Subsystem: Pyrimidine metabolism